One subsystem of model_modified (SysBioChalmers/EnzymeConstrained_humanModels), a genome-scale metabolic model of Homo sapiens: 16 reactions and 21 genes.

1. HMR_3933, EC 1.1.1.284
   formylglutathione + H+ + NADH <=> hydroxymethylglutathione + NAD+  (cytosol)
   Genes: ADH5
   Evidence: PMID 18288723

2. HMR_3937, EC 3.1.2.12
   formylglutathione + H2O => formate + GSH + H+  (cytosol)
   Genes: ESD
   Evidence: PMID 18288723

3. HMR_4116, EC 1.11.1.9, 1.11.1.15
   2 GSH + H2O2 => GSSG + 2 H2O  (cytosol)
   Genes: GPX7 or PRDX1 or PRDX6 or PRDX5 or PRDX3 or GPX4 or PRDX2 or GPX2 or GPX1
   Evidence: PMID 12427732, 2229017, 25178, 28781, 4209402, 6882790, 7437054

4. HMR_3868, EC 1.8.1.7
   GSSG + H+ + NADH => 2 GSH + NAD+  (cytosol)
   Genes: GSR
   Evidence: PMID 10781871, 12821209, 237878, 31912, 4380255, 8981046, 9621574

5. HMR_4175, EC 2.3.2.2, 3.4.11.4
   GSH + H2O => cys-gly + glutamate  (cytosol)
   Genes: GGT1 or GGT7 or GGTLC3
   Evidence: PMID 1968061, 3511062

6. HMR_4328, EC 3.4.11.1, 3.4.11.2
   cys-gly + H2O => cysteine + glycine  (cytosol)
   Genes: LAP3 or NPEPPS
   Evidence: PMID 16189153, 9751082

7. HMR_4324, EC 6.3.2.2
   ATP + cysteine + glutamate => ADP + gamma-glutamyl-cysteine + H+ + Pi  (cytosol)
   Genes: GCLC and GCLM
   Evidence: PMID 10218110, 10978506

8. HMR_4326, EC 6.3.2.3
   ATP + gamma-glutamyl-cysteine + glycine => ADP + GSH + H+ + Pi  (cytosol)
   Genes: GSS
   Evidence: PMID 10978506, 11080313, 2888673

9. HMR_8769, EC 2.3.2.2
   alanine [cytosol] + GSH [cytosol] => (5-L-glutamyl)-L-amino acid [extracellular] + cys-gly [extracellular]
   Genes: GGT1 or GGT7

10. HMR_8770, EC 2.3.2.4
   (5-L-glutamyl)-L-amino acid [extracellular] => 5-oxoproline [cytosol] + alanine [cytosol]
   Genes: GGCT

11. HMR_4329, EC 3.4.11.1, 3.4.11.2
   cys-gly + H2O => cysteine + glycine  (extracellular)
   Genes: LAP3 or NPEPPS
   Evidence: PMID 16189153, 9751082

12. HMR_4708, EC 2.3.2.4
   gamma-glutamyl-cysteine => 5-oxoproline + cysteine  (cytosol)
   Genes: GGCT
   Evidence: PMID 6137189

13. HMR_4120, EC 1.11.1.9, 1.11.1.15
   2 GSH + H2O2 => GSSG + 2 H2O  (extracellular)
   Genes: GPX7 or PRDX1 or PRDX6 or PRDX5 or PRDX3 or GPX4 or PRDX2 or GPX2 or GPX1
   Evidence: PMID 12427732, 2229017, 25178, 28781, 4209402, 6882790, 7437054

14. HMR_4176, EC 2.3.2.2, 3.4.11.4
   GSH + H2O => cys-gly + glutamate  (extracellular)
   Genes: GGT1 or GGT7 or GGTLC3
   Evidence: PMID 1968061, 3511062

15. HMR_3869, EC 1.8.1.7
   GSSG + H+ + NADH => 2 GSH + NAD+  (mitochondria)
   Genes: GSR
   Evidence: PMID 10781871, 12821209, 237878, 31912, 4380255, 8981046, 9621574

16. HMR_4121, EC 1.11.1.9, 1.11.1.15
   2 GSH + H2O2 => GSSG + 2 H2O  (mitochondria)
   Genes: GPX7 or PRDX1 or PRDX6 or PRDX5 or PRDX3 or GPX4 or PRDX2 or GPX2 or GPX1
   Evidence: PMID 12427732, 2229017, 25178, 28781, 4209402, 6882790, 7437054

Genes: GSR, ADH5, ESD, GPX7, PRDX1, PRDX6, PRDX5, PRDX3, GPX4, PRDX2, GPX2, GPX1, GGT1, GGT7, GGTLC3, GCLC, GCLM, GSS, LAP3, NPEPPS, GGCT

Subsystem: Glutathione metabolism